Reactions with no subsystem in an organism or community that the file does not name (part 24 of 226)
Subsystem of Universal-model-MNXref-all (YunliEricHsieh/IMIC), a genome-scale metabolic model of an organism or community that the file does not name. It holds 64337 reactions.

6067. MNXR102013_c
   2 H(+) + 2 nitrite + 2 acetone <-> O2 + 2 2-nitropropane  (cytosol)

6068. MNXR172642_c
   H(+) + nitrite + acetone + H2O2 <-> O2 + 2-nitropropane + H2O  (cytosol)

6069. MNXR109683_c
   2 atrazine + O2 <-> 2 deisopropylatrazine + 2 acetone  (cytosol)

6070. MNXR109686_c
   2 deisopropylatrazine + O2 <-> 2 6-chloro-1,3,5-triazine-2,4-diamine + 2 acetaldehyde  (cytosol)

6071. MNXR109687_c
   2 acetone + 2 6-chloro-1,3,5-triazine-2,4-diamine <-> 2 deethylatrazine + O2  (cytosol)

6072. MNXR109684_c
   2 atrazine + O2 <-> 2 deethylatrazine + 2 acetaldehyde  (cytosol)

6073. MNXR116228_c
   atrazine + a reduced unknown two electron carrier + O2 <-> deethylatrazine + acetaldehyde + Acceptor + H2O  (cytosol)

6074. MNXR116230_c
   H(+) + atrazine-desethyl-2-hydroxy + chloride <-> deethylatrazine + H2O  (cytosol)

6075. MNXR175707_c
   atrazine + O2 <-> deethylatrazine + acetaldehyde + H2O  (cytosol)

6076. MNXR103579_c
   (S)-N-Methylsalsolinol + H2O <-> 3-methoxytyramine + acetaldehyde  (cytosol)

6077. MNXR112325_c
   3-Methoxytyramine-betaxanthin + H2O <-> 3-methoxytyramine + betalamic acid  (cytosol)

6078. MNXR190940_c
   (S)-S-adenosyl-L-methionine + dopamine <-> 2 H(+) + S-adenosyl-L-homocysteine + 3-methoxytyramine  (cytosol)

6079. MNXR137486_c
   alpha-meroacyl-3-ACP-2-cyclopropane-rings + S-adenosyl-L-homocysteine <-> (S)-S-adenosyl-L-methionine + cis-21-cis-37--C52oyl-ACP  (cytosol)

6080. MNXR130883_c
   (S)-S-adenosyl-L-methionine + 7-Amino-8-oxononanoate <-> (7R,8S)-7,8-diammoniononanoate + S-adenosyl-4-methylsulfanyl-2-oxobutanoate  (cytosol)

6081. MNXR152974_c
   (S)-S-adenosyl-L-methionine + (S)-8-amino-7-oxononanoate <-> (7R,8S)-7,8-diammoniononanoate + S-Adenosyl-4-methylthio-2-oxobutanoate  (cytosol)

6082. MNXR152975_c
   (S)-S-adenosyl-L-methionine + (S)-8-amino-7-oxononanoate <-> (7R,8S)-7,8-diammoniononanoate + S-adenosyl-4-methylsulfanyl-2-oxobutanoate  (cytosol)

6083. MNXR194124_c
   2 H(+) + (7R,8S)-8-amino-7-(carboxyamino)nonanoate <-> (7R,8S)-7,8-diammoniononanoate + CO2  (cytosol)

6084. MNXR97180_c
   3 H(+) + (4R,5S)-dethiobiotin + ADP + phosphate <-> (7R,8S)-7,8-diammoniononanoate + CO2 + ATP  (cytosol)

6085. MNXR154643_c
   NADH + S-Adenosyl-4-methylthio-2-oxobutanoate <-> S-methyl-5'-thioadenosine + 2-oxobutanoate + NAD(+)  (cytosol)

6086. MNXR133123_c
   H(+) + S-methyl-5'-thioadenosine + CoA + N-butyryl-L-homoserine lactone <-> (S)-S-adenosyl-L-methionine + butanoyl-CoA  (cytosol)

6087. MNXR132281_c
   (4R,5S)-dethiobiotin + 2 (S)-S-adenosyl-L-methionine + Sulfur-(sulfur carrier) + 2 a reduced [2Fe-2S] ferredoxin <-> 2 5'-deoxyadenosine + (Sulfur carrier) + 2 an oxidized [2Fe-2S] ferredoxin + biotin + 2 L-methionine  (cytosol)

6088. MNXR135349_c
   (S)-S-adenosyl-L-methionine + Dihydroflavodoxin + C-Protein <-> 5'-deoxyadenosine + [Pyruvate formate-lyase]-glycine radical + Flavodoxin semiquinone + L-methionine  (cytosol)

6089. MNXR135636_c
   2 (S)-S-adenosyl-L-methionine + 2 hydrogen sulfide + Protein N6-(octanoyl)lysine <-> 2 5'-deoxyadenosine + 2 L-methionine + Protein N6-(lipoyl)lysine  (cytosol)

6090. MNXR136912_c
   2 (S)-S-adenosyl-L-methionine + Octanoyl-ACP <-> 2 5'-deoxyadenosine + Lipoyl-ACP + 2 L-methionine  (cytosol)

6091. MNXR137636_c
   2 (S)-S-adenosyl-L-methionine + 2 ferrodoxin (oxidized form 4:2) + coproporphyrinogen III + 2 NADPH <-> 2 5'-deoxyadenosine + 2 ferrodoxin (reduced form 4:2) + 2 CO2 + protoporphyrinogen IX + 2 NADP(+) + 2 L-methionine  (cytosol)

6092. MNXR138149_c
   (4R,5S)-dethiobiotin + (S)-S-adenosyl-L-methionine + sulfur <-> H(+) + 5'-deoxyadenosine + biotin + L-methionine  (cytosol)

6093. MNXR144570_c
   (4R,5S)-dethiobiotin + 2 (S)-S-adenosyl-L-methionine + sulfur <-> 2 5'-deoxyadenosine + biotin + 2 L-methionine  (cytosol)

6094. MNXR144610_c
   2 (S)-S-adenosyl-L-methionine + 2 sulfur + Octanoyl-ACP <-> 2 5'-deoxyadenosine + Lipoyl-ACP + 2 L-methionine  (cytosol)

6095. MNXR144908_c
   2 (S)-S-adenosyl-L-methionine + 2 sulfur + Protein N6-(octanoyl)lysine <-> 2 5'-deoxyadenosine + 2 L-methionine + Protein N6-(lipoyl)lysine  (cytosol)

6096. MNXR144909_c
   (4R,5S)-dethiobiotin + 2 (S)-S-adenosyl-L-methionine + sulfur + 2 e(-) <-> 2 5'-deoxyadenosine + biotin + 2 L-methionine  (cytosol)

6097. MNXR149454_c
   (S)-S-adenosyl-L-methionine + magnesium-protoporphyrin IX 13-monomethyl ester + H2O <-> 5'-deoxyadenosine + Mg-13(1)-hydroxyprotoporphyrin 13-monomethyl ester + L-methionine  (cytosol)

6098. MNXR149455_c
   (S)-S-adenosyl-L-methionine + Mg-protoporphyrin IX 13-monomethyl ester + H2O <-> H(+) + 5'-deoxyadenosine + Mg-13(1)-hydroxyprotoporphyrin 13-monomethyl ester + L-methionine  (cytosol)

6099. MNXR151336_c
   (S)-S-adenosyl-L-methionine + Mg-13(1)-oxoprotoporphyrin 13-monomethyl ester <-> 5'-deoxyadenosine + L-methionine + 2,4-divinyl protochlorophyllide a  (cytosol)

6100. MNXR151337_c
   (S)-S-adenosyl-L-methionine + Mg-13(1)-oxoprotoporphyrin 13-monomethyl ester <-> 5'-deoxyadenosine + L-methionine + 3,8-divinyl protochlorophyllide a  (cytosol)

6101. MNXR152703_c
   5'-deoxyadenosine + H2O <-> adenine + 5'-deoxyribose  (cytosol)

6102. MNXR121736_c
   FADH2 + adenine + (2E)-4-hydroxy-3-methylbut-2-enal <-> H(+) + FAD + trans-zeatin + H2O  (cytosol)

6103. MNXR135674_c
   N(6)-dimethylallyladenine + H2O <-> trans-zeatin  (cytosol)

6104. MNXR141922_c
   H(+) + UDP + O-beta-D-Xylosylzeatin <-> UDP-alpha-D-xylose + trans-zeatin  (cytosol)

6105. MNXR113615_c
   H(+) + UDP + cyanidin 3-O-[beta-D-xylosyl-(1->2)-beta-D-galactoside] <-> UDP-alpha-D-xylose + cyanidin 3-O-beta-D-galactoside  (cytosol)

6106. MNXR113647_c
   UDP + pelargonidin 3-O-beta-D-sambubioside <-> UDP-alpha-D-xylose + pelargonidin 3-O-beta-D-glucoside  (cytosol)

6107. MNXR113649_c
   UDP + delphinidin 3-O-beta-D-sambubioside <-> UDP-alpha-D-xylose + delphinidin 3-O-beta-D-glucoside  (cytosol)

6108. MNXR113936_c
   H(+) + UDP + kaempferol 3-O-beta-D-xyloside <-> UDP-alpha-D-xylose + kaempferol  (cytosol)

6109. MNXR114587_c
   4 H(+) + UDP + Gentamicin A2 <-> UDP-alpha-D-xylose + paromamine  (cytosol)

6110. MNXR115163_c
   UDP + a flavonol 3-[beta-D-xylosyl-(1->2)-beta-D-glycoside] <-> UDP-alpha-D-xylose + a flavonol 3-O-glycoside  (cytosol)

6111. MNXR117537_c
   2 UDP + an XXXG xylogulcan <-> 2 UDP-alpha-D-xylose + a GXGG xylogulcan  (cytosol)

6112. MNXR120518_c
   H(+) + UDP + geranyl beta-primeveroside <-> UDP-alpha-D-xylose + (2E)-3,7-Dimethyl-2,6-octadien-1-yl beta-D-glucopyranoside  (cytosol)

6113. MNXR122831_c
   UDP + a GXGG xylogulcan <-> UDP-alpha-D-xylose + a 1,4-beta-D-glucan  (cytosol)

6114. MNXR122883_c
   UDP + a xylogalacturonan <-> UDP-alpha-D-xylose + a pectate  (cytosol)

6115. MNXR131112_c
   UDP + O-beta-D-Xylosyldihydrozeatin <-> UDP-alpha-D-xylose + dihydrozeatin  (cytosol)

6116. MNXR131490_c
   UDP + 2-(Pyridin-2-ylamino)ethyl 3-O-alpha-D-xylopyranosyl-beta-D-glucopyranoside <-> UDP-alpha-D-xylose + 2-(Pyridin-2-ylamino)ethyl beta-D-glucopyranoside  (cytosol)

6117. MNXR135109_c
   UDP + Pentosans <-> UDP-alpha-D-xylose  (cytosol)

6118. MNXR135281_c
   UDP <-> UDP-alpha-D-xylose  (cytosol)

6119. MNXR139780_c
   UDP + cyanidin 3-O-beta-D-sambubioside <-> H(+) + UDP-alpha-D-xylose + cyanidin 3-O-beta-D-glucoside  (cytosol)

6120. MNXR140913_c
   UDP + isovitexin-7-O-xyloside <-> UDP-alpha-D-xylose + isovitexin  (cytosol)

6121. MNXR143751_c
   UDP + a beta-D-GlcNAc-(1->2)-alpha-D-Man-(1->3)-[beta-D-GlcNAc-(1->2)-alpha-D-Man-(1->6)]-[beta-D-Xyl-(1->2)]-beta-D-Man-(1->4)-beta-D-GlcNAc-(1->4)-beta-D-GlcNAc}-N-Asn-[protein] <-> UDP-alpha-D-xylose + N(4)-{beta-D-GlcNAc-(1->2)-alpha-D-Man-(1->3)-[beta-D-GlcNAc-(1->2)-alpha-D-Man-(1->6)]-beta-D-Man-(1->4)-beta-D-GlcNAcl-(1->4)-beta-D-GlcNAc}-L-Asn residue  (cytosol)

6122. MNXR143941_c
   2 H(+) + UDP + cyanidin 3-O-beta-D-(p-coumaroyl)-sambubioside <-> UDP-alpha-D-xylose + cyanidin 3-O-(6-O-(E)-4-coumaroyl-beta-D-glucoside)  (cytosol)

6123. MNXR147326_c
   H(+) + UTP + alpha-D-xylose 1-phosphate <-> diphosphate + UDP-alpha-D-xylose  (cytosol)

6124. MNXR147328_c
   H(+) + UDP + Dolichyl D-xylosyl phosphate <-> UDP-alpha-D-xylose + dolichyl phosphate  (cytosol)

6125. MNXR147329_c
   UDP + dolichyl D-xylosyl phosphate <-> UDP-alpha-D-xylose + C80 dolichol phosphate  (cytosol)

6126. MNXR147330_c
   UDP + Dolichyl D-xylosyl phosphate <-> UDP-alpha-D-xylose + Dolichyl phosphate  (cytosol)

6127. MNXR147331_c
   UDP + Pentosan <-> UDP-alpha-D-xylose  (cytosol)

6128. MNXR147525_c
   H(+) + UDP + O-beta-D-xylosylzeatin <-> UDP-alpha-D-xylose + trans-zeatin  (cytosol)

6129. MNXR148084_c
   H(+) + UDP + Flavonol 3-O-D-xylosylglycoside <-> UDP-alpha-D-xylose + Flavonol 3-O-D-galactoside  (cytosol)

6130. MNXR149416_c
   UDP + O(3)-(beta-D-xylosyl)-L-serine residue <-> UDP-alpha-D-xylose + a [protein]-L-serine  (cytosol)

6131. MNXR149691_c
   H(+) + UDP + Quercetin 3-(2G-xylosylrutinoside) <-> UDP-alpha-D-xylose + rutin  (cytosol)

6132. MNXR150781_c
   UDP + an anthocyanidin 3-O-beta-D-sambubioside <-> UDP-alpha-D-xylose + an anthocyanidin-3-O-beta-D-glucoside  (cytosol)

6133. MNXR150782_c
   UDP + an anthocyanidin 3-O-beta-D-sambubioside <-> UDP-alpha-D-xylose + an anthocyanidin 3-O-beta-D-glucoside  (cytosol)

6134. MNXR151393_c
   UDP-alpha-D-xylose <-> UDP-L-arabinose  (cytosol)

6135. MNXR142663_c
   UDP + Hyp(4-b1)Ara(2-b1)Ara <-> Hyp(4-b1)Ara + UDP-L-arabinose  (cytosol)

6136. MNXR142669_c
   UDP + Hyp(4-b1)Ara <-> trans-4-hydroxy-L-proline + UDP-L-arabinose  (cytosol)

6137. MNXR123788_c
   an electron-transfer quinol + (3R,5S)-1-pyrroline-3-hydroxy-5-carboxylate <-> an electron-transfer quinone + trans-4-hydroxy-L-proline  (cytosol)

6138. MNXR114994_c
   NADH + an electron-transfer quinone <-> an electron-transfer quinol + NAD(+)  (cytosol)

6139. MNXR115594_c
   (S)-4-hydroxymandelate + an electron-transfer quinone <-> an electron-transfer quinol + 4-hydroxyphenylglyoxylate  (cytosol)

6140. MNXR115813_c
   D-alanine + an electron-transfer quinone + H2O <-> an electron-transfer quinol + pyruvate + NH4(+)  (cytosol)

6141. MNXR116007_c
   an electron-transfer quinol + pyruvate <-> an electron-transfer quinone + (S)-lactate  (cytosol)

6142. MNXR116038_c
   (S)-malate + an electron-transfer quinone <-> an electron-transfer quinol + oxaloacetate  (cytosol)

6143. MNXR116772_c
   an electron-transfer quinol + NH4(+) + oxalo group <-> an electron-transfer quinone + a D-alpha-amino acid + H2O  (cytosol)

6144. MNXR116791_c
   nitrite + an electron-transfer quinone + H2O <-> an electron-transfer quinol + nitrate  (cytosol)

6145. MNXR116792_c
   CO2 + an electron-transfer quinol <-> an electron-transfer quinone + formate  (cytosol)

6146. MNXR116879_c
   an electron-transfer quinol + 7,9,9'-tri-cis-neurosporene <-> 9,9'-di-cis-zeta-carotene + an electron-transfer quinone  (cytosol)

6147. MNXR111131_c
   9,9'-di-cis-zeta-carotene <-> 15-cis-phytoene  (cytosol)

6148. MNXR113066_c
   2 a plastoquinone + 15-cis-phytoene <-> 9,9',15-tri-cis-zeta-carotene + 2 a plastoquinol  (cytosol)

6149. MNXR113068_c
   a plastoquinone + 15,9'-di-cis-phytofluene <-> 9,9',15-tri-cis-zeta-carotene + a plastoquinol  (cytosol)

6150. MNXR113069_c
   9,9',15-tri-cis-zeta-carotene <-> 9,9'-di-cis-zeta-carotene  (cytosol)

6151. MNXR111132_c
   7,7',9,9'-tetra-cis-lycopene + 2 a quinol <-> 2 Quinone + 9,9'-di-cis-zeta-carotene  (cytosol)

6152. MNXR107340_c
   Quinone + succinate <-> a quinol + fumarate  (cytosol)

6153. MNXR110909_c
   phenylacetyl-CoA + 2 Quinone + H2O <-> phenylglyoxylyl-CoA + 2 a quinol  (cytosol)

6154. MNXR110969_c
   H(+) + CoA + phenylglyoxylate <-> phenylglyoxylyl-CoA + H2O  (cytosol)

6155. MNXR114952_c
   phenylacetyl-CoA + 2 a quinone + H2O <-> phenylglyoxylyl-CoA + 2 a quinol  (cytosol)

6156. MNXR134786_c
   phenylacetyl-CoA + 2 1,4-benzoquinone + H2O <-> phenylglyoxylyl-CoA + 2 hydroquinone  (cytosol)

6157. MNXR165757_c
   2 a ubiquinone + phenylacetyl-CoA + H2O <-> 2 a ubiquinol + phenylglyoxylyl-CoA  (cytosol)

6158. MNXR165618_c
   a ubiquinone + succinate <-> a ubiquinol + fumarate  (cytosol)

6159. MNXR166192_c
   a ubiquinone + D-glucose <-> a ubiquinol + D-glucono-1,5-lactone  (cytosol)

6160. MNXR166257_c
   NADH + a ubiquinone <-> a ubiquinol + NAD(+)  (cytosol)

6161. MNXR166320_c
   a ubiquinone + reduced [electron-transfer flavoprotein] <-> a ubiquinol + oxidized [electron-transfer flavoprotein]  (cytosol)

6162. MNXR166486_c
   a ubiquinone + ethanol <-> a ubiquinol + acetaldehyde  (cytosol)

6163. MNXR166503_c
   a ubiquinone + pyruvate + H2O <-> a ubiquinol + CO2 + acetate  (cytosol)

6164. MNXR166558_c
   a ubiquinone + (S)-dihydroorotate <-> a ubiquinol + orotate  (cytosol)

6165. MNXR166561_c
   a ubiquinone + sn-glycerol 3-phosphate <-> a ubiquinol + dihydroxyacetone phosphate  (cytosol)

6166. MNXR166567_c
   a ubiquinone + formate <-> a ubiquinol + CO2  (cytosol)

6167. MNXR166568_c
   nitrite + a ubiquinone + H2O <-> a ubiquinol + nitrate  (cytosol)

6168. MNXR166573_c
   a ubiquinone + 2 superoxide <-> a ubiquinol + 2 O2  (cytosol)

6169. MNXR166620_c
   a ubiquinone + D-alanine + H2O <-> a ubiquinol + pyruvate + NH4(+)  (cytosol)

6170. MNXR166641_c
   2 a ubiquinone + 2 H2O <-> 2 a ubiquinol + O2  (cytosol)

6171. MNXR168173_c
   a ubiquinone + L-proline <-> a ubiquinol + (S)-1-pyrroline-5-carboxylate  (cytosol)

6172. MNXR168505_c
   a 3-demethylubiquinol + (S)-S-adenosyl-L-methionine <-> a ubiquinol + S-adenosyl-L-homocysteine  (cytosol)

6173. MNXR169002_c
   a ubiquinone + caffeine + H2O <-> a ubiquinol + 1,3,7-trimethylurate  (cytosol)

6174. MNXR170404_c
   a ubiquinone + 2 e(-) <-> a ubiquinol  (cytosol)

6175. MNXR194166_c
   3 a ubiquinone + protoporphyrinogen IX <-> 3 a ubiquinol + protoporphyrin IX  (cytosol)

6176. MNXR133466_c
   protoporphyrin IX + Zn(2+) <-> Zinc protoporphyrin-9  (cytosol)

6177. MNXR134211_c
   protoporphyrin IX + Fe(2+) <-> 2 H(+) + Heme  (cytosol)

6178. MNXR134798_c
   (2E,6E)-farnesyl diphosphate + Heme + H2O <-> diphosphate + hemeO  (cytosol)

6179. MNXR136159_c
   hemeO + O2 <-> hemeA + H2O  (cytosol)

6180. MNXR145186_c
   hemeO <-> hemeA  (cytosol)

6181. MNXR145187_c
   hemeO + H2O <-> hemeA  (cytosol)

6182. MNXR145189_c
   NADH + hemeO + O2 <-> hemeA + NAD(+) + H2O  (cytosol)

6183. MNXR103517_c
   H(+) + NADH + 3-oxolaur-6-cis-enoyl-CoA <-> (3S)-3-hydroxydodec-cis-6-enoyl-CoA + NAD(+)  (cytosol)

6184. MNXR162458_c
   (2-trans,6-cis)-dodeca-2,6-dienoyl-CoA + H2O <-> 4 H(+) + (3S)-3-hydroxydodec-cis-6-enoyl-CoA  (cytosol)

6185. MNXR103538_c
   H(+) + NADH + (5-hydroxyindol-3-yl)acetaldehyde <-> NAD(+) + 5-Hydroxytryptophol  (cytosol)

6186. MNXR103539_c
   H(+) + NADH + 7alpha-hydroxycholest-4-en-3-one <-> 20-hydroxycholesterol + NAD(+)  (cytosol)

6187. MNXR134483_c
   (20R,22R)-20,22-dihydroxycholesterol + NADP(+) + H2O <-> H(+) + 20-hydroxycholesterol + O2 + NADPH  (cytosol)

6188. MNXR147313_c
   2 an oxidized adrenodoxin + 20-hydroxycholesterol + H2O <-> cholesterol + O2 + 2 a reduced adrenodoxin  (cytosol)

6189. MNXR104470_c
   R group 1 Coenzyme A homo sapiens + cholesterol <-> CoA + Cholesterol ester  (cytosol)

6190. MNXR104472_c
   R group 2 Coenzyme A homo sapiens + cholesterol <-> CoA + Cholesterol ester  (cytosol)

6191. MNXR104471_c
   R group 1 Coenzyme A + cholesterol <-> CoA + Cholesterol ester  (cytosol)

6192. MNXR104473_c
   R group 2 Coenzyme A + cholesterol <-> CoA + Cholesterol ester  (cytosol)

6193. MNXR104607_c
   H(+) + sulfate + cholesterol <-> cholesterol sulfate + H2O  (cytosol)

6194. MNXR190812_c
   H(+) + adenosine 3',5'-bisphosphate + cholesterol sulfate <-> 3'-phosphoadenylyl sulfate + cholesterol  (cytosol)

6195. MNXR130311_c
   adenosine 3',5'-bisphosphate + Chitobiose 6-sulfate <-> 3'-phosphoadenylyl sulfate + N,N'-diacetylchitobiose  (cytosol)

6196. MNXR131142_c
   adenosine 3',5'-bisphosphate + Unknown <-> 3'-phosphoadenylyl sulfate + GlcNAcbeta1-6ManOMe  (cytosol)

6197. MNXR131423_c
   adenosine 3',5'-bisphosphate + Rhamnetin 3-sulfate <-> 3'-phosphoadenylyl sulfate + rhamnetin  (cytosol)

6198. MNXR131424_c
   adenosine 3',5'-bisphosphate + Patuletin 3-sulfate <-> 3'-phosphoadenylyl sulfate + patuletin  (cytosol)

6199. MNXR131425_c
   adenosine 3',5'-bisphosphate + Kaempferol 3-sulfate <-> H(+) + 3'-phosphoadenylyl sulfate + kaempferol  (cytosol)

6200. MNXR131432_c
   adenosine 3',5'-bisphosphate + N-Acetylglucosamine-6-sulfate polyacrylamide polymer <-> 3'-phosphoadenylyl sulfate + N-Acetylglucosamine polyacrylamide polymer  (cytosol)

6201. MNXR131433_c
   adenosine 3',5'-bisphosphate + Unknown <-> 3'-phosphoadenylyl sulfate + beta-O-Benzyl-N-acetylglucosamine  (cytosol)

6202. MNXR131788_c
   adenosine 3',5'-bisphosphate + Carbonic anhydrase VI 4-sulfate <-> 3'-phosphoadenylyl sulfate + Carbonic anhydrase VI  (cytosol)

6203. MNXR131918_c
   adenosine 3',5'-bisphosphate + Dermatan 4,6-O-disulfate <-> 3'-phosphoadenylyl sulfate + Dermatan sulfate  (cytosol)

6204. MNXR131919_c
   adenosine 3',5'-bisphosphate + Chondroitin 4,6-bissulfate trisaccharide <-> 3'-phosphoadenylyl sulfate + Chondroitin 4-sulfate trisaccharide  (cytosol)

6205. MNXR132035_c
   adenosine 3',5'-bisphosphate + N-Sulfoheparan sulfate <-> 3'-phosphoadenylyl sulfate + Heparin  (cytosol)

6206. MNXR132038_c
   adenosine 3',5'-bisphosphate + Sulfated polysaccharide <-> 3'-phosphoadenylyl sulfate + N-Sulfated polysaccharide  (cytosol)

6207. MNXR132039_c
   adenosine 3',5'-bisphosphate + Heparin <-> 3'-phosphoadenylyl sulfate + O-Desulfated heparin  (cytosol)

6208. MNXR132047_c
   adenosine 3',5'-bisphosphate + Unknown <-> 3'-phosphoadenylyl sulfate + GlcNAcbeta16[Galbeta13]GalNAc-pNP  (cytosol)

6209. MNXR132336_c
   adenosine 3',5'-bisphosphate + NeuAc-alpha2->3Gal(6-sulfate)-beta1->4GlcNAc(6-sulfate)-beta1->3Gal(6-sulfate)-beta1->4GlcNAc 6-sulfate <-> 3'-phosphoadenylyl sulfate + NeuAc-alpha2->3Gal-beta1->4GlcNAc(6-sulfate)-beta1->3Gal(6-sulfate)-beta1->4GlcNAc 6-sulfate  (cytosol)

6210. MNXR132337_c
   adenosine 3',5'-bisphosphate + 6-Sulfo-Gal-beta1->4GlcNAc(6-sulfo)beta1-3Gal(6-sulfo)beta1-4GlcNAc(6-sulfo) <-> 3'-phosphoadenylyl sulfate + Gal-beta1->4GlcNAc(6-sulfate)-beta1->3Gal(6-sulfate)-beta1->4GlcNAc 6-sulfate  (cytosol)

6211. MNXR133175_c
   adenosine 3',5'-bisphosphate + Dopamine sulfate <-> 3'-phosphoadenylyl sulfate + dopamine  (cytosol)

6212. MNXR133538_c
   adenosine 3',5'-bisphosphate + D-Tyrosyl sulfate <-> 3'-phosphoadenylyl sulfate + D-tyrosine  (cytosol)

6213. MNXR133682_c
   adenosine 3',5'-bisphosphate + 4-ethylphenyl sulfate <-> 3'-phosphoadenylyl sulfate + 4-ethylphenol  (cytosol)

6214. MNXR133684_c
   adenosine 3',5'-bisphosphate + p-Aminophenyl sulfate <-> 3'-phosphoadenylyl sulfate + 4-aminophenol  (cytosol)

6215. MNXR133718_c
   adenosine 3',5'-bisphosphate + m-Nitrophenyl sulfate <-> 3'-phosphoadenylyl sulfate + 3-nitrophenol  (cytosol)

6216. MNXR133722_c
   adenosine 3',5'-bisphosphate + 2-hydroxy-5-nitrophenyl hydrogen sulfate <-> H(+) + 3'-phosphoadenylyl sulfate + 4-nitrocatechol  (cytosol)

6217. MNXR133874_c
   adenosine 3',5'-bisphosphate + Glucuronyl-N-sulfoglucosamine <-> 3'-phosphoadenylyl sulfate + Glucuronyl-glucosamine  (cytosol)

6218. MNXR135073_c
   AH2 + 3'-phosphoadenylyl sulfate <-> A + ADP + sulfite  (cytosol)

6219. MNXR129200_c
   AH2 + an aldehyde + NH4(+) <-> A + RCH2NH2 + H2O  (cytosol)

6220. MNXR135035_c
   2 nitrite + AH2 <-> 2 NO + A + 2 H2O  (cytosol)

6221. MNXR134221_c
   H(+) + 2 NO + NADP(+) + 2 L-citrulline + 2 H2O <-> 3 O2 + NADPH + 2 L-arginine  (cytosol)

6222. MNXR107120_c
   taurine + L-arginine <-> taurocyamine + L-ornithine  (cytosol)

6223. MNXR108422_c
   H(+) + ADP + N-phosphotaurocyamine <-> ATP + taurocyamine  (cytosol)

6224. MNXR134282_c
   taurine <-> taurocyamine  (cytosol)

6225. MNXR102209_c
   putrescine + CO2 <-> H(+) + L-ornithine  (cytosol)

6226. MNXR106636_c
   D-ornithine <-> L-ornithine  (cytosol)

6227. MNXR108199_c
   1-guanidino-1-deoxy-scyllo-inositol 4-phosphate + L-ornithine <-> 1-amino-1-deoxy-scyllo-inositol 4-phosphate + L-arginine  (cytosol)

6228. MNXR108134_c
   H(+) + 1-amino-1-deoxy-scyllo-inositol 4-phosphate + ADP <-> 1-amino-1-deoxy-scyllo-inositol + ATP  (cytosol)

6229. MNXR107721_c
   2-oxoglutaramate + 1-amino-1-deoxy-scyllo-inositol <-> scyllo-inosose + L-glutamine  (cytosol)

6230. MNXR113348_c
   scyllo-inosose <-> scyllo-inosine  (cytosol)

6231. MNXR150708_c
   H(+) + NADH + scyllo-inosine <-> 1D-chiro-inositol + NAD(+)  (cytosol)

6232. MNXR103565_c
   2 H(+) + NADH + 9-cis-retinoate <-> 9-cis-retinal + NAD(+) + H2O  (cytosol)

6233. MNXR150231_c
   9-cis-retinal + O2 + H2O <-> H(+) + 9-cis-retinoate + H2O2  (cytosol)

6234. MNXR103571_c
   all-trans-retinoate <-> 9-cis-retinoate  (cytosol)

6235. MNXR132165_c
   9-cis-retinoate + Receptor <-> Receptor-ligand complex  (cytosol)

6236. MNXR132164_c
   all-trans-retinoate + Receptor <-> Receptor-ligand complex  (cytosol)

6237. MNXR132280_c
   Receptor-ligand complex <-> Dopamine D1-like receptor + (5R)-8-chloro-3-methyl-5-phenyl-1,2,4,5-tetrahydro-3-benzazepin-7-ol  (cytosol)

6238. MNXR132318_c
   Receptor-ligand complex <-> Transcobalamin II-bound Cobalamin + Transcobalamin II-receptor  (cytosol)

6239. MNXR132428_c
   Receptor-ligand complex <-> Mineralocorticoid receptor + cortisol  (cytosol)

6240. MNXR107765_c
   acetyl-CoA + cortisol <-> cortisol 21-acetate + CoA  (cytosol)

6241. MNXR107768_c
   H(+) + NADH + cortisol <-> 11beta,17alpha,21-trihydroxypregnenolone + NAD(+)  (cytosol)

6242. MNXR134330_c
   H(+) + cortisol + NADPH <-> 11beta,17alpha,21-trihydroxypregnenolone + NADP(+)  (cytosol)

6243. MNXR134481_c
   H(+) + 17alpha,21-dihydroxypregnenolone + O2 + NADPH <-> 11beta,17alpha,21-trihydroxypregnenolone + NADP(+) + H2O  (cytosol)

6244. MNXR136780_c
   a reduced ferredoxin [iron-sulfur] cluster + 17alpha,21-dihydroxypregnenolone + O2 <-> an oxidized ferredoxin [iron-sulfur] cluster + 11beta,17alpha,21-trihydroxypregnenolone + H2O  (cytosol)

6245. MNXR112961_c
   hn + an oxidized ferredoxin [iron-sulfur] cluster + a reduced plastocyanin <-> a reduced ferredoxin [iron-sulfur] cluster + an oxidized plastocyanin  (cytosol)

6246. MNXR113157_c
   4 a reduced ferredoxin [iron-sulfur] cluster + 2 O2 + all-trans-beta-carotene <-> 4 an oxidized ferredoxin [iron-sulfur] cluster + all-trans-zeaxanthin + 2 H2O  (cytosol)

6247. MNXR113260_c
   (25S)-3-oxocholest-4-en-26-ol + 2 an oxidized ferredoxin [iron-sulfur] cluster + H2O <-> 2 a reduced ferredoxin [iron-sulfur] cluster + O2 + cholest-4-en-3-one  (cytosol)

6248. MNXR113261_c
   2 a reduced ferredoxin [iron-sulfur] cluster + androsta-1,4-diene-3,17-dione + O2 <-> 2 an oxidized ferredoxin [iron-sulfur] cluster + 9alpha-hydroxyandrosta-1,4-diene-3,17-dione + H2O  (cytosol)

6249. MNXR113453_c
   4 a reduced ferredoxin [iron-sulfur] cluster + all-trans-zeaxanthin + 2 O2 <-> 4 an oxidized ferredoxin [iron-sulfur] cluster + all-trans-violaxanthin + 2 H2O  (cytosol)

6250. MNXR113463_c
   2 a reduced ferredoxin [iron-sulfur] cluster + 2-oxoglutarate + NH4(+) <-> 2 an oxidized ferredoxin [iron-sulfur] cluster + L-glutamate + H2O  (cytosol)

6251. MNXR113524_c
   a reduced ferredoxin [iron-sulfur] cluster + O2 + 1-deoxypentalenate <-> an oxidized ferredoxin [iron-sulfur] cluster + Pentalenate + H2O  (cytosol)

6252. MNXR113528_c
   pentalenolactone F + 2 a reduced ferredoxin [iron-sulfur] cluster + O2 <-> 2 an oxidized ferredoxin [iron-sulfur] cluster + pentalenolactone + 2 H2O  (cytosol)

6253. MNXR113678_c
   cyclo(L-leucyl-L-leucyl) + 6 a reduced ferredoxin [iron-sulfur] cluster + 3 O2 <-> pulcherriminic acid + 6 an oxidized ferredoxin [iron-sulfur] cluster + 4 H2O  (cytosol)

6254. MNXR118609_c
   pulcherriminic acid + 2 Fe(3+) <-> pulcherrimin  (cytosol)

6255. MNXR167071_c
   cyclo(L-leucyl-L-leucyl) + 6 reduced [2Fe-2S]-[ferredoxin] + 3 O2 <-> pulcherriminic acid + 6 oxidized [2Fe-2S]-[ferredoxin] + 4 H2O  (cytosol)

6256. MNXR183835_c
   cyclo(L-leucyl-L-leucyl) + 6 Reduced-ferredoxins + 3 O2 <-> pulcherriminic acid + 6 Oxidized-ferredoxins + 4 H2O  (cytosol)

6257. MNXR173951_c
   2 Oxidized-ferredoxins + NADPH <-> NADP(+) + 2 Reduced-ferredoxins  (cytosol)

6258. MNXR106536_c
   L-lysine + O2 + NADPH <-> N(6)-hydroxy-L-lysine + NADP(+) + H2O  (cytosol)

6259. MNXR106544_c
   H(+) + oxalyl-CoA + NADPH <-> NADP(+) + glyoxylate + CoA  (cytosol)

6260. MNXR106650_c
   acetyl-CoA + CO2 + NADPH <-> 3-oxopropanoate + NADP(+) + CoA  (cytosol)

6261. MNXR106663_c
   H(+) + malonyl-CoA + NADPH <-> 3-oxopropanoate + NADP(+) + CoA  (cytosol)

6262. MNXR107083_c
   2 H(+) + NADH + malonate <-> 3-oxopropanoate + NAD(+) + H2O  (cytosol)

6263. MNXR107084_c
   2 H(+) + malonate + NADPH <-> 3-oxopropanoate + NADP(+) + H2O  (cytosol)

6264. MNXR107086_c
   propynoate + H2O <-> 3-oxopropanoate  (cytosol)

6265. MNXR109522_c
   2 H(+) + 3-oxopropanoate + chloride <-> trans-3-Chloroacrylic acid + H2O  (cytosol)

6266. MNXR109413_c
   trans-3-Chloroallyl aldehyde + H2O <-> trans-3-Chloroacrylic acid  (cytosol)

6267. MNXR134544_c
   3-oxopropanoate <-> trans-3-Chloroacrylic acid + H2O  (cytosol)

6268. MNXR109523_c
   2 H(+) + 3-oxopropanoate + chloride <-> cis-3-Chloroacrylic acid + H2O  (cytosol)

6269. MNXR109414_c
   cis-3-Chloroacrylic acid <-> cis-3-Chloroallyl aldehyde + H2O  (cytosol)

6270. MNXR109410_c
   H(+) + NADH + cis-3-Chloroallyl aldehyde <-> cis-3-chloroprop-2-en-1-ol + NAD(+)  (cytosol)

6271. MNXR109519_c
   H(+) + cis-3-chloroprop-2-en-1-ol + chloride <-> (Z)-1,3-dichloropropene + H2O  (cytosol)

6272. MNXR134531_c
   trans-3-Chloroallyl aldehyde <-> cis-3-chloroprop-2-en-1-ol  (cytosol)

6273. MNXR135412_c
   cis-3-chloroprop-2-en-1-ol <-> cis-3-Chloroallyl aldehyde  (cytosol)

6274. MNXR103629_c
   3 H(+) + 2 NADH + all-trans-3,4-didehydroretinoate <-> all-trans-3,4-didehydroretinol + 2 NAD(+) + H2O  (cytosol)

6275. MNXR163558_c
   all-trans-retinol + O2 + 2 a reduced adrenodoxin <-> 2 an oxidized adrenodoxin + all-trans-3,4-didehydroretinol + 2 H2O  (cytosol)

6276. MNXR107692_c
   2 an oxidized adrenodoxin + 22R-hydroxycholesterol + H2O <-> cholesterol + O2 + 2 a reduced adrenodoxin  (cytosol)

6277. MNXR105439_c
   (2E)-hexadecenoyl-CoA + cholesterol <-> Cholesterol-ester-palmn + CoA  (cytosol)

6278. MNXR105446_c
   H(+) + (9Z)-hexadecenoate + cholesterol <-> Cholesterol-ester-palmn + H2O  (cytosol)

6279. MNXR105441_c
   cholesterol + (9Z,12Z)-octadecadienoyl-CoA <-> CoA + cholesteryl (9Z,12Z)-octadecadienoate  (cytosol)

6280. MNXR105448_c
   H(+) + (9Z,12Z)-octadecadienoate + cholesterol <-> cholesteryl (9Z,12Z)-octadecadienoate + H2O  (cytosol)

6281. MNXR130922_c
   H(+) + (9Z,12Z)-octadecadienoate + Cholesterol <-> cholesteryl (9Z,12Z)-octadecadienoate + H2O  (cytosol)

6282. MNXR170068_c
   1-hexadecanoyl-2-(9Z,12Z-octadecadienoyl)-sn-glycero-3-phosphocholine + cholesterol <-> 1-hexadecanoyl-sn-glycero-3-phosphocholine + cholesteryl (9Z,12Z)-octadecadienoate  (cytosol)

6283. MNXR119112_c
   H(+) + hexadecanoate + 1-hexadecanoyl-sn-glycero-3-phosphocholine <-> 1,2-dihexadecanoyl-sn-glycero-3-phosphocholine + H2O  (cytosol)

6284. MNXR123798_c
   CDP-choline + 1,2-dihexadecanoyl-sn-glycerol <-> H(+) + CMP + 1,2-dihexadecanoyl-sn-glycero-3-phosphocholine  (cytosol)

6285. MNXR167821_c
   H(+) + hexadecanoate + 2-hexadecanoyl-sn-glycero-3-phosphocholine <-> 1,2-dihexadecanoyl-sn-glycero-3-phosphocholine + H2O  (cytosol)

6286. MNXR167892_c
   2 1-hexadecanoyl-sn-glycero-3-phosphocholine <-> 1,2-dihexadecanoyl-sn-glycero-3-phosphocholine + sn-glycerol 3-phosphocholine  (cytosol)

6287. MNXR167898_c
   1,2-dihexadecanoyl-sn-glycero-3-phosphocholine + sn-glycerol 3-phosphocholine <-> 2 2-hexadecanoyl-sn-glycero-3-phosphocholine  (cytosol)

6288. MNXR167520_c
   N-(acetyl)-sphing-4-enine + 1-(9Z-octadecenoyl)-2-hexadecanoyl-sn-glycero-3-phosphocholine <-> 1-(9Z-octadecenoyl)-N-(acetyl)-sphing-4-enine + 2-hexadecanoyl-sn-glycero-3-phosphocholine  (cytosol)

6289. MNXR167506_c
   N-(acetyl)-sphing-4-enine + 1,2-di-(9Z-octadecenoyl)-sn-glycero-3-phosphocholine <-> 1-(9Z-octadecenoyl)-N-(acetyl)-sphing-4-enine + 1-(9Z-octadecenoyl)-sn-glycero-3-phosphocholine  (cytosol)

6290. MNXR167517_c
   N-(acetyl)-sphing-4-enine + 1-hexadecanoyl-2-(9Z-octadecenoyl)-sn-glycero-3-phosphocholine <-> 1-hexadecanoyl-sn-glycero-3-phosphocholine + 1-(9Z-octadecenoyl)-N-(acetyl)-sphing-4-enine  (cytosol)

6291. MNXR159101_c
   Cholesterol ester (from FULLR2) + 1-hexadecanoyl-sn-glycero-3-phosphocholine <-> cholesterol + phosphatidylcholine(1+)  (cytosol)

6292. MNXR105442_c
   (6Z,9Z,12Z)-octadecatrienoyl-CoA + cholesterol <-> Cholesterol-ester-ala + CoA  (cytosol)

6293. MNXR105449_c
   H(+) + (9Z,12Z,15Z)-octadecatrienoate + cholesterol <-> Cholesterol-ester-ala + H2O  (cytosol)

6294. MNXR105443_c
   (6Z,9Z,12Z)-octadecatrienoyl-CoA + cholesterol <-> Cholesterol-ester-gla + CoA  (cytosol)

6295. MNXR105445_c
   H(+) + hexadecanoate + cholesterol <-> cholesteryl hexadecanoate + H2O  (cytosol)

6296. MNXR130924_c
   H(+) + hexadecanoate + Cholesterol <-> cholesteryl hexadecanoate + H2O  (cytosol)

6297. MNXR189066_c
   hexadecanoyl-CoA + cholesterol <-> CoA + cholesteryl hexadecanoate  (cytosol)

6298. MNXR105447_c
   H(+) + (9Z)-octadecenoate + cholesterol <-> cholesteryl (9Z-octadecenoate) + H2O  (cytosol)

6299. MNXR126701_c
   H(+) + (9Z)-octadecenoate + Cholesterol <-> cholesteryl (9Z-octadecenoate) + H2O  (cytosol)

6300. MNXR170064_c
   1-hexadecanoyl-sn-glycero-3-phosphocholine + cholesteryl (9Z-octadecenoate) <-> 1-hexadecanoyl-2-(9Z-octadecenoyl)-sn-glycero-3-phosphocholine + cholesterol  (cytosol)

6301. MNXR122284_c
   1-hexadecanoyl-2-(9Z,12Z-octadecadienoyl)-sn-glycero-3-phosphocholine + 2 an oxidized b-type cytochrome + 2 H2O <-> 1-hexadecanoyl-2-(9Z-octadecenoyl)-sn-glycero-3-phosphocholine + 2 a reduced b-type cytochrome + O2  (cytosol)

6302. MNXR131121_c
   (9Z)-octadecenoyl-CoA + 1-Palmitoylglycerophosphocholine <-> H(+) + 1-hexadecanoyl-2-(9Z-octadecenoyl)-sn-glycero-3-phosphocholine + CoA  (cytosol)

6303. MNXR167120_c
   (9Z)-octadecenoyl-CoA + 1-hexadecanoyl-sn-glycero-3-phosphocholine <-> 1-hexadecanoyl-2-(9Z-octadecenoyl)-sn-glycero-3-phosphocholine + CoA  (cytosol)

6304. MNXR167518_c
   2-(9Z-octadecenoyl)-sn-glycero-3-phosphocholine + 1-hexadecanoyl-N-(acetyl)-sphing-4-enine <-> N-(acetyl)-sphing-4-enine + 1-hexadecanoyl-2-(9Z-octadecenoyl)-sn-glycero-3-phosphocholine  (cytosol)

6305. MNXR129601_c
   N-(acetyl)-sphing-4-enine + H2O <-> sphing-4-enine + acetate  (cytosol)

6306. MNXR104282_c
   sphing-4-enine 1-phosphate + H2O <-> sphing-4-enine + phosphate  (cytosol)

6307. MNXR104451_c
   sphing-4-enine-phosphocholine + H2O <-> H(+) + sphing-4-enine + phosphocholine  (cytosol)

6308. MNXR104452_c
   sphing-4-enine + phosphocholine <-> Sphingosylphosphorylcholine + H2O  (cytosol)

6309. MNXR138832_c
   Sphingomyelin betaine + H2O <-> Sphingosylphosphorylcholine + Rtotal c  (cytosol)

6310. MNXR138029_c
   Hydroxy alkyl chain + a 1-acylglycerone 3-phosphate <-> Rtotal c + 1-alkyldihydroxyacetone phosphate  (cytosol)

6311. MNXR138030_c
   Acyl-dihydroxyacetone phosphate + Hydroxy alkyl chain <-> 1-alkyldihydroxyacetone phosphate + Rtotal c  (cytosol)

6312. MNXR95540_c
   1-alkyldihydroxyacetone phosphate + NADPH <-> O-alkylglycerone phosphate(2-) + NADP(+)  (cytosol)

6313. MNXR138023_c
   a 2-acyl-1-alkyl-sn-glycerol 3-phosphate + H2O <-> O-alkylglycerone phosphate(2-) + R total 2 position  (cytosol)

6314. MNXR111044_c
   1-alkyl 2-acylglycerol 3-phosphocholine + H2O <-> 1-O-alkyl-sn-glycero-3-phosphocholine + R total 2 position  (cytosol)

6315. MNXR148935_c
   1-Alkyl-2-lyso-sn-glycero-3-phosphoethanolamine + 1-Alkyl-2-arachidonyl-sn-glycero-3-phosphocholine <-> 1-O-alkyl-sn-glycero-3-phosphocholine + 1-Alkyl-2-arachidonyl-sn-glycero-3-phosphoethanolamine  (cytosol)

6316. MNXR148937_c
   2-Acetyl-1-alkyl-sn-glycero-3-phosphocholine + 1-Organyl-2-lyso-sn-glycero-3-phospholipid <-> 1-O-alkyl-sn-glycero-3-phosphocholine + 1-Radyl-2-acetyl-sn-glycero-3-phospholipid  (cytosol)

6317. MNXR151819_c
   1-Radyl-2-acyl-sn-glycero-3-phosphocholine + CoA <-> 1-O-alkyl-sn-glycero-3-phosphocholine + Acyl-CoA  (cytosol)

6318. MNXR151845_c
   1-Radyl-2-acyl-sn-glycero-3-phosphocholine + 1-Alkyl-2-lyso-sn-glycero-3-phosphoethanolamine <-> 1-O-alkyl-sn-glycero-3-phosphocholine + 1-O-alkyl-2-acyl-sn-glycero-3-phosphoethanolamine  (cytosol)

6319. MNXR151909_c
   1-Radyl-2-acyl-sn-glycero-3-phosphocholine + H2O <-> 1-O-alkyl-sn-glycero-3-phosphocholine + Carboxylate  (cytosol)

6320. MNXR165441_c
   a 1-O-alkyl-2-acetyl-sn-glycero-3-phosphocholine + 1-organyl-2-lyso-sn-glycero-3-phospholipid <-> 1-O-alkyl-sn-glycero-3-phosphocholine + 1-organyl-2-acetyl-sn-glycero-3-phospholipid  (cytosol)

6321. MNXR165734_c
   1-O-alkyl-sn-glycero-3-phosphoethanolamine + 1-alkyl-2-(5Z,8Z,11Z,14Z)-eicosatetraenoyl-sn-glycero-3-phosphocholine <-> 1-O-alkyl-sn-glycero-3-phosphocholine + 1-O-alkyl-2-(5Z,8Z,11Z,14Z)-eicosatetraenoyl-sn-glycero-3-phosphoethanolamine  (cytosol)

6322. MNXR166116_c
   1-O-alkyl-2-acyl-sn-glycero-3-phosphocholine + 1-O-alkyl-sn-glycero-3-phosphoethanolamine <-> 1-O-alkyl-sn-glycero-3-phosphocholine + 1-O-alkyl-2-acyl-sn-glycero-3-phosphoethanolamine  (cytosol)

6323. MNXR166313_c
   1-O-alkyl-2-acyl-sn-glycero-3-phosphocholine + CoA <-> 1-O-alkyl-sn-glycero-3-phosphocholine + an acyl-CoA  (cytosol)

6324. MNXR167133_c
   phosphocholine + 1-O-alkyl-sn-glycerol <-> 1-O-alkyl-sn-glycero-3-phosphocholine + H2O  (cytosol)

6325. MNXR167153_c
   1-O-alkyl-2-acyl-sn-glycero-3-phosphocholine + H2O <-> 1-O-alkyl-sn-glycero-3-phosphocholine + a fatty acid  (cytosol)

6326. MNXR167364_c
   (5Z,8Z,11Z,14Z)-eicosatetraenoyl-CoA + 1-O-alkyl-sn-glycero-3-phosphocholine <-> CoA + 1-alkyl-2-(5Z,8Z,11Z,14Z)-eicosatetraenoyl-sn-glycero-3-phosphocholine  (cytosol)

6327. MNXR115066_c
   a 1-alkyl-2-lyso-sn-glycero-3-phosphocholine + 1-O-alkyl-2-(5Z,8Z,11Z,14Z)-eicosatetraenoyl-sn-glycero-3-phosphoethanolamine <-> a 1-alkyl-2-lyso-sn-glycero-3-phosphoethanolamine + 1-alkyl-2-(5Z,8Z,11Z,14Z)-eicosatetraenoyl-sn-glycero-3-phosphocholine  (cytosol)

6328. MNXR139935_c
   a 1-alkyl-2-lyso-sn-glycero-3-phosphocholine + an 2-acyl-O-1-alkyl-sn-glycero-3-phosphoethanolamine <-> a 2-acyl-1-alkyl-sn-glycero-3-phosphocholine + a 1-alkyl-2-lyso-sn-glycero-3-phosphoethanolamine  (cytosol)

6329. MNXR121126_c
   CDP-choline + a 2-acyl-1-alkyl-sn-glycerol <-> CMP + a 2-acyl-1-alkyl-sn-glycero-3-phosphocholine  (cytosol)

6330. MNXR139938_c
   CoA + a 2-acyl-1-alkyl-sn-glycero-3-phosphocholine <-> a 1-alkyl-2-lyso-sn-glycero-3-phosphocholine + an acyl-CoA  (cytosol)

6331. MNXR145892_c
   acetate + a 1-alkyl-2-lyso-sn-glycero-3-phosphocholine <-> a 2-acetyl-1-alkyl-sn-glycero-3-phosphocholine + H2O  (cytosol)

6332. MNXR145896_c
   acetyl-CoA + a 1-alkyl-2-lyso-sn-glycero-3-phosphocholine <-> CoA + a 2-acetyl-1-alkyl-sn-glycero-3-phosphocholine  (cytosol)

6333. MNXR148938_c
   a 1-alkyl-2-lyso-sn-glycero-3-phosphocholine + 1-organyl-2-acetyl-sn-glycero-3-phospholipid <-> a 2-acetyl-1-alkyl-sn-glycero-3-phosphocholine + a 1-organyl-2-lyso-sn-glycero-3-phospholipid  (cytosol)

6334. MNXR115018_c
   a 1,2-diacyl-sn-glycerol 3-phosphate + CoA <-> an acyl-CoA + a 2-acyl-sn-glycerol 3-phosphate  (cytosol)

6335. MNXR115019_c
   CoA + a 1,2-diglyceride <-> an acyl-CoA + 2-Acylglycerol  (cytosol)

6336. MNXR115257_c
   a short-chain carboxylate + CoA <-> an acyl-CoA + H2O  (cytosol)

6337. MNXR115666_c
   a 2-enoyl-CoA + NADPH <-> NADP(+) + an acyl-CoA  (cytosol)

6338. MNXR106659_c
   CO2 + NADPH + L-tyrosine <-> NADP(+) + L-arogenate  (cytosol)

6339. MNXR106702_c
   H(+) + catechol + NADPH <-> (1R,2R)-1,2-dihydrobenzene-1,2-diol + NADP(+)  (cytosol)

6340. MNXR106703_c
   H(+) + phenol + O2 + NADPH <-> NADP(+) + catechol + H2O  (cytosol)

6341. MNXR106708_c
   CO2 + NADP(+) + NH4(+) + catechol <-> 3 H(+) + anthranilate + O2 + NADPH  (cytosol)

6342. MNXR100946_c
   H(+) + L-alanine + anthranilate <-> L-kynurenine + H2O  (cytosol)

6343. MNXR131029_c
   2-oxoadipate + L-kynurenine <-> L-2-aminoadipate + 4-(2-aminophenyl)-2,4-dioxobutanoate  (cytosol)

6344. MNXR113179_c
   alpha-Aminoadipate carrier protein LysW + L-2-aminoadipate + ATP <-> C-terminal-gamma-L-glutamyl-L-2-aminoadipate group + ADP + phosphate  (cytosol)

6345. MNXR113180_c
   C-terminal-gamma-L-glutamyl-L-2-aminoadipate group + ATP <-> C-terminal-gamma-L-glutamyl-L-2-aminoadipate 6-phosphate group + ADP  (cytosol)

6346. MNXR113181_c
   C-terminal-gamma-L-glutamyl-L-2-aminoadipate semialdehyde group + NADP(+) + phosphate <-> C-terminal-gamma-L-glutamyl-L-2-aminoadipate 6-phosphate group + NADPH  (cytosol)

6347. MNXR119065_c
   C-terminal-gamma-L-glutamyl-L-2-aminoadipate group + ADP + phosphate <-> L-2-aminoadipate + ATP + L-glutamo group  (cytosol)

6348. MNXR114529_c
   H(+) + NADH + L-2-aminoadipate <-> L-1-piperideine-6-carboxylate + NAD(+) + 2 H2O  (cytosol)

6349. MNXR107370_c
   H(+) + H2O2 + L-1-piperideine-6-carboxylate <-> L-pipecolate + O2  (cytosol)

6350. MNXR106542_c
   L-lysine <-> L-pipecolate  (cytosol)

6351. MNXR107372_c
   Reduced acceptor + L-1-piperideine-6-carboxylate <-> L-pipecolate + Acceptor  (cytosol)

6352. MNXR111959_c
   L-pipecolate <-> L-1-piperideine-6-carboxylate  (cytosol)

6353. MNXR113437_c
   2 H(+) + NADH + NH4(+) + L-1-piperideine-6-carboxylate <-> L-lysine + NAD(+)  (cytosol)

6354. MNXR103682_c
   L-lysine + (R)-lipoate <-> Lipoyllysine + H2O  (cytosol)

6355. MNXR105298_c
   L-lysine <-> Peptidyl-L-lysine  (cytosol)

6356. MNXR158841_c
   Protein N6-Methyl-L-Lysine + S-adenosyl-L-homocysteine <-> (S)-S-adenosyl-L-methionine + Peptidyl-L-lysine  (cytosol)

6357. MNXR134787_c
   (S)-S-adenosyl-L-methionine + acetyl-CoA + 8 malonyl-CoA + 11 NADPH <-> dihydromonacolin L  (cytosol)

6358. MNXR119550_c
   H(+) + dihydromonacolin L carboxylate <-> dihydromonacolin L + H2O  (cytosol)

6359. MNXR136534_c
   (S)-S-adenosyl-L-methionine <-> decarboxy-S-adenosyl-L-methionine + CO2  (cytosol)

6360. MNXR136469_c
   S-methyl-5'-thioadenosine + spermidine <-> decarboxy-S-adenosyl-L-methionine + putrescine  (cytosol)